AAA044D11_SEED_model (joshamilton/Hamilton_acI_2017): One carbon pool by folate
Organism: an organism or community that the file does not name
4 reactions and 2 genes.
The model file names no subsystems; reactions are grouped by the subsystem or pathway that their identifiers have in BiGG, VMH, KEGG or MetaCyc, so a group may be only a fragment of its pathway.

reaction | equation | compartment | EC | gene rule | PMID
5-methyltetrahydrofolate:NADP+ oxidoreductase | NADP + 5-Methyltetrahydrofolate <-> H+ + 5-10-Methylenetetrahydrofolate + NADPH | cytosol_0 | 1.7.99.5 | AAA044D11_CDS_1748 | -
5-methyltetrahydrofolate:NAD+ oxidoreductase | 5-Methyltetrahydrofolate + NAD <-> H+ + NADH + 5-10-Methylenetetrahydrofolate | cytosol_0 | 1.5.1.20 | AAA044D11_CDS_1748 | -
5,10-methylenetetrahydrofolate:NADP+ oxidoreductase | NADP + 5-10-Methylenetetrahydrofolate <-> 5-10-Methenyltetrahydrofolate + NADPH | cytosol_0 | 1.5.1.5 | AAA044D11_CDS_1200 and AAA044D11_CDS_1200 | -
5,10-Methenyltetrahydrofolate 5-hydrolase(decyclizing) | H2O + 5-10-Methenyltetrahydrofolate <-> 10-Formyltetrahydrofolate + H+ | cytosol_0 | 3.5.4.9 | AAA044D11_CDS_1200 and AAA044D11_CDS_1200 | -